Pyrimidine synthesis in Enterococcus faecalis TX2134
Subsystem of AGORA 1.03 Enterococcus faecalis TX2134, a genome-scale metabolic model of Enterococcus faecalis TX2134. It holds 25 reactions and 19 genes.

1. Carbamoyl-Phosphate Synthase (Glutamine-Hydrolysing), EC 6.3.5.5
   2 ATP + L-glutamine + H2O + Bicarbonate -> 2 ADP + Carbamoyl phosphate + L-glutamate(1-) + 2 H+ + phosphate  (cytosol)
   Genes: 749518.3.peg.1334 and 749518.3.peg.1335

2. aspartate carbamoyltransferase, EC 2.1.3.2
   L-aspartate(1-) + Carbamoyl phosphate -> N-Carbamoyl-L-aspartate + H+ + phosphate  (cytosol)
   Genes: 749518.3.peg.1332

3. Dihydroorotase, EC 3.5.2.3
   (S)-dihydroorotate + H2O <-> N-Carbamoyl-L-aspartate + H+  (cytosol)
   Genes: 749518.3.peg.1333

4. CTP Synthase (Glutamine), EC 6.3.4.2
   ATP + L-glutamine + H2O + UTP -> ADP + CTP + L-glutamate(1-) + 2 H+ + phosphate  (cytosol)
   Genes: 749518.3.peg.164

5. dihydoorotic acid dehydrogenase (quinone8)
   (S)-dihydroorotate + Ubiquinone-8 -> Orotate + Ubiquinol-8  (cytosol)
   Genes: (749518.3.peg.1336 and 749518.3.peg.1337) or (749518.3.peg.1336 and 749518.3.peg.1337 and 749518.3.peg.2254 and 749518.3.peg.805) or (749518.3.peg.2254 and 749518.3.peg.805)

6. Orotidine-5-phosphate pyrophosphate phosphoribosyltransferase
   Orotate + 5-Phospho-alpha-D-ribose 1-diphosphate -> Orotidine 5-phosphate + Diphosphate  (cytosol)
   Genes: 749518.3.peg.1339

7. Orotidine-5-Phosphate Decarboxylase, EC 4.1.1.23
   H+ + Orotidine 5-phosphate -> CO2 + UMP  (cytosol)
   Genes: 749518.3.peg.1338

8. dihydroorotic acid (menaquinone-8)
   (S)-dihydroorotate + Menaquinone 8 -> Menaquinol 8 + Orotate  (cytosol)
   Genes: (749518.3.peg.1336 and 749518.3.peg.1337) or 749518.3.peg.2254

9. Fumarate dependent DHORD, EC 1.3.98.1
   (S)-dihydroorotate + Fumarate -> Orotate + Succinate  (cytosol)

10. (S)-Dihydroorotateoxygen oxidoreductase, EC 1.3.99.11
   (S)-dihydroorotate + O2 -> Hydrogen peroxide + Orotate  (cytosol)
   Genes: (749518.3.peg.1336 and 749518.3.peg.1337) or (749518.3.peg.1336 and 749518.3.peg.1337 and 749518.3.peg.2254 and 749518.3.peg.805) or (749518.3.peg.2254 and 749518.3.peg.805)

11. Uridine Kinase (ATP:Uridine), EC 2.7.1.213, 2.7.1.48
   ATP + Uridine -> ADP + H+ + UMP  (cytosol)
   Genes: 749518.3.peg.1694

12. cytidine kinase (dCTP:Cytidine)
   Cytidine + dCTP -> CMP + dCDP + H+  (cytosol)
   Genes: 749518.3.peg.1694

13. cytidine kinase (dUTP:Cytidine)
   Cytidine + dUTP -> CMP + dUDP + H+  (cytosol)
   Genes: 749518.3.peg.1694

14. cytidine kinase (dATP:Cytidine)
   Cytidine + dATP -> CMP + dADP + H+  (cytosol)
   Genes: 749518.3.peg.1694

15. cytidine kinase (dGTP:Cytidine)
   Cytidine + dGTP -> CMP + dGDP + H+  (cytosol)
   Genes: 749518.3.peg.1694

16. cytidine kinase (dTTP:Cytidine)
   Cytidine + dTTP -> CMP + dTDP + H+  (cytosol)
   Genes: 749518.3.peg.1694

17. uridine kinase (GTP:Uridine), EC 2.7.1.48
   GTP + Uridine -> GDP + H+ + UMP  (cytosol)
   Genes: 749518.3.peg.1694

18. Urik3, EC 2.7.1.48
   ITP(3-) + Uridine -> H+ + IDP(3-) + UMP  (cytosol)
   Genes: 749518.3.peg.1694

19. uridine kinase (UTP:Uridine)
   Uridine + UTP -> H+ + UDP + UMP  (cytosol)
   Genes: 749518.3.peg.1694

20. uridine kinase (dCTP:Uridine)
   dCTP + Uridine -> dCDP + H+ + UMP  (cytosol)
   Genes: 749518.3.peg.1694

21. uridine kinase (dUTP:Uridine)
   dUTP + Uridine -> dUDP + H+ + UMP  (cytosol)
   Genes: 749518.3.peg.1694

22. uridine kinase (dATP:Uridine)
   dATP + Uridine -> dADP + H+ + UMP  (cytosol)
   Genes: 749518.3.peg.1694

23. uridine kinase (dGTP:Uridine)
   dGTP + Uridine -> dGDP + H+ + UMP  (cytosol)
   Genes: 749518.3.peg.1694

24. uridine kinase (dTTP:Uridine)
   dTTP + Uridine -> dTDP + H+ + UMP  (cytosol)
   Genes: 749518.3.peg.1694

25. yUMP synthetase
   alpha-D-Ribose 5-phosphate + uracil <-> H2O + Pseudouridine 5-phosphate  (cytosol)
   Genes: (749518.3.peg.1329 and 749518.3.peg.1697 and 749518.3.peg.552) or (749518.3.peg.1329 and 749518.3.peg.2478 and 749518.3.peg.552) or (749518.3.peg.1902 and 749518.3.peg.2986) or (749518.3.peg.2986 and 749518.3.peg.51)

Genes: 749518.3.peg.1332, 749518.3.peg.1334, 749518.3.peg.1335, 749518.3.peg.164, 749518.3.peg.1336, 749518.3.peg.1337, 749518.3.peg.2254, 749518.3.peg.805, 749518.3.peg.1333, 749518.3.peg.1338, 749518.3.peg.1339, 749518.3.peg.1694, 749518.3.peg.1329, 749518.3.peg.1697, 749518.3.peg.552, 749518.3.peg.2478, 749518.3.peg.1902, 749518.3.peg.2986, 749518.3.peg.51